Riboflavin metabolism in Streptococcus gordonii
Subsystem of 1302.83 (emmamglass/PATHGENN), a genome-scale metabolic model of Streptococcus gordonii. It holds 4 reactions and 15 genes.
The model file names no subsystems; reactions are grouped by the subsystem or pathway that their identifiers have in BiGG, VMH, KEGG or MetaCyc, so a group may be only a fragment of its pathway.
Identifiers like plv:ERIC2_c29870 are KEGG genes, often of other species, which seem to stand in for this genome's matching genes.

- 5-Amino-6--5-phosphoribitylaminouracil + H2O → 4--1-D-Ribitylamino-5-aminouracil + Phosphate in the cytosol. 5-amino-6-(5-phosphoribitylamino)uracil phosphatase (EC 3.1.3.-, 3.1.3.104), encoded by plv:ERIC2_c29870 or bby:CY96_14800 or pnp:IJ22_02920 or hmn:HM131_02740 or bsl:A7A1_0930 or spat:A0O21_04235 or erm:EYR00_04730 or baq:BACAU_0363 or sgo:SGO_0530 or vil:CFK37_10160 or bst:GYO_3944 or jda:BW727_101318.
- H2O + FMN → Phosphate + H+ + Riboflavin in the cytosol. Fmn Hydrolase (EC 3.1.3.-, 3.1.3.102, 3.1.3.2), encoded by spat:A0O21_04235 or erm:EYR00_04730 or jda:BW727_101318.
- ATP + Riboflavin ⇌ ADP + FMN in the cytosol. ATP:riboflavin 5'-phosphotransferase (EC 2.7.1.26), encoded by sbr:SY1_23010 or sgo:SGO_1050 or clo:HMPREF0868_0253.
- ATP + FMN → PPi + FAD in the cytosol. ATP:FMN adenylyltransferase (EC 2.7.7.2), encoded by sbr:SY1_23010 or sgo:SGO_1050 or clo:HMPREF0868_0253.

Genes: plv:ERIC2_c29870, bby:CY96_14800, pnp:IJ22_02920, hmn:HM131_02740, bsl:A7A1_0930, spat:A0O21_04235, erm:EYR00_04730, baq:BACAU_0363, sgo:SGO_0530, vil:CFK37_10160, bst:GYO_3944, jda:BW727_101318, sbr:SY1_23010, sgo:SGO_1050, clo:HMPREF0868_0253